A KEGG organism pathway
Organism: Leptopilina boulardi (Eukaryotes > Animals > Insects > Hymenoptera)
Derived from the reference map by orthology, which does not show that the pathway is active here.
Only part of this genome's gene assignments is listed here.

[Reaction sequence 1]
1. ADP => dADP. dADP + Thioredoxin disulfide + H2O <=> Thioredoxin + ADP (R02017, EC 1.17.4.1). Catalysed by ribonucleoside-diphosphate reductase subunit M1: RnrL (127290378); ribonucleoside-diphosphate reductase subunit M2: RnrS (127279413).
2. dADP <=> dATP. ATP + dADP <=> ADP + dATP (R01137, EC 2.7.4.6). Catalysed by nucleoside-diphosphate kinase: nmdyn-D7 (127276814).
3. New starting compound: GDP => dGDP. dGDP + Thioredoxin disulfide + H2O <=> GDP + Thioredoxin (R02019, EC 1.17.4.1). Catalysed by ribonucleoside-diphosphate reductase subunit M1: RnrL; ribonucleoside-diphosphate reductase subunit M2: RnrS.
4. dGDP <=> dGTP. ATP + dGDP <=> ADP + dGTP (R01857, EC 2.7.4.6). Catalysed by nucleoside-diphosphate kinase: nmdyn-D7.
5. New starting compound: CDP => dCDP. dCDP + Thioredoxin disulfide + H2O <=> Thioredoxin + CDP (R02024, EC 1.17.4.1). Catalysed by ribonucleoside-diphosphate reductase subunit M1: RnrL; ribonucleoside-diphosphate reductase subunit M2: RnrS.
6. dCDP <=> dCTP. ATP + dCDP <=> ADP + dCTP (R02326, EC 2.7.4.6). Catalysed by nucleoside-diphosphate kinase: nmdyn-D7.
7. New starting compound: UDP <=> dUDP. dUDP + Thioredoxin disulfide + H2O <=> Thioredoxin + UDP (R02018, EC 1.17.4.1). Catalysed by ribonucleoside-diphosphate reductase subunit M1: RnrL; ribonucleoside-diphosphate reductase subunit M2: RnrS.
8. dUDP <=> dUTP. ATP + dUDP <=> ADP + dUTP (R02331, EC 2.7.4.6). Catalysed by nucleoside-diphosphate kinase: nmdyn-D7.

[Reaction sequence 2]
1. AMP => IMP. AMP + H2O <=> IMP + Ammonia (R00181, EC 3.5.4.6). Catalysed by AMP deaminase: AMPdeam (127277285).
2. IMP => Inosine. IMP + H2O <=> Inosine + Orthophosphate (R01126, EC 3.1.3.5). Catalysed by 5'-nucleotidase: Nt5b (127289834); 5'-nucleotidase: 127284219.
3. From the substrate of step 1: AMP => Adenosine. AMP + H2O <=> Adenosine + Orthophosphate (R00183, EC 3.1.3.5). Catalysed by 5'-nucleotidase: Nt5b; 5'-nucleotidase: 127284219.
4. Adenosine => Inosine. Adenosine + H2O <=> Inosine + Ammonia (R01560, EC 3.5.4.4). Catalysed by adenosine deaminase CECR1: 127285769.
5. Inosine <=> Hypoxanthine. Inosine + Orthophosphate <=> Hypoxanthine + alpha-D-Ribose 1-phosphate (R01863, EC 2.4.2.1). Catalysed by purine-nucleoside phosphorylase: 127290212.
6. Hypoxanthine => Xanthine. Hypoxanthine + NAD+ + H2O <=> Xanthine + NADH + H+ (R01768, EC 1.17.1.4). Catalysed by xanthine dehydrogenase/oxidase: 127279179. Alternatively: Hypoxanthine + Oxygen + H2O <=> Xanthine + Hydrogen peroxide (R01769, EC 1.17.3.2). Catalysed by xanthine dehydrogenase/oxidase: 127279179.
7. Xanthine => Urate. Xanthine + NAD+ + H2O <=> Urate + NADH + H+ (R02103, EC 1.17.1.4). Catalysed by xanthine dehydrogenase/oxidase: 127279179. Alternatively: Xanthine + H2O + Oxygen <=> Urate + Hydrogen peroxide (R02107, EC 1.17.3.2). Catalysed by xanthine dehydrogenase/oxidase: 127279179.

[Reaction sequence 3]
1. UDP <=> dUDP. Reaction R02018 (RnrL, RnrS), as in step 7 of reaction sequence 1.
2. dUDP <=> dUTP. Reaction R02331 (nmdyn-D7), as in step 8 of reaction sequence 1.
3. dUTP => dUMP. dUTP + H2O <=> dUMP + Diphosphate (R02100, EC 3.6.1.23). Catalysed by dUTP diphosphatase: 127288972.
4. dUMP => dTMP. dUMP + 5,10-Methylenetetrahydrofolate <=> Dihydrofolate + dTMP (R02101, EC 2.1.1.45). Catalysed by thymidylate synthase: Ts (127281139).
5. dTMP => dTDP. ATP + dTMP <=> ADP + dTDP (R02094, EC 2.7.4.9). Catalysed by dTMP kinase: 127283172.
6. dTDP <=> dTTP. ATP + dTDP <=> ADP + dTTP (R02093, EC 2.7.4.6). Catalysed by nucleoside-diphosphate kinase: nmdyn-D7.

[Reaction sequence 4]
1. IMP => N6-(1,2-Dicarboxyethyl)-AMP. GTP + IMP + L-Aspartate <=> GDP + Orthophosphate + N6-(1,2-Dicarboxyethyl)-AMP (R01135, EC 6.3.4.4). Catalysed by adenylosuccinate synthase: Adss (127281193).
2. N6-(1,2-Dicarboxyethyl)-AMP => AMP. N6-(1,2-Dicarboxyethyl)-AMP <=> Fumarate + AMP (R01083, EC 4.3.2.2). Catalysed by adenylosuccinate lyase: Adsl (127286872).
3. AMP <=> ADP. ATP + AMP <=> 2 ADP (R00127, EC 2.7.4.3). Catalysed by adenylate kinase: Ak6 (127290708). Alternatively: Nucleoside triphosphate + AMP <=> NDP + ADP (R00333, EC 2.7.4.10). Catalysed by nucleoside-triphosphate--adenylate kinase: Ak3 (127278125).
4. ADP <=> ATP. ATP + NDP <=> ADP + Nucleoside triphosphate (R00331, EC 2.7.4.6). Catalysed by nucleoside-diphosphate kinase: nmdyn-D7.

[Reaction sequence 5]
1. IMP => Xanthosine 5'-phosphate. IMP + NAD+ + H2O <=> Xanthosine 5'-phosphate + NADH + H+ (R01130, EC 1.1.1.205). Catalysed by IMP dehydrogenase: ras (127276760).
2. Xanthosine 5'-phosphate => GMP. ATP + Xanthosine 5'-phosphate + Ammonia <=> AMP + Diphosphate + GMP (R01230, EC 6.3.5.2). Catalysed by GMP synthase (glutamine-hydrolysing): bur (127286126). Alternatively: ATP + Xanthosine 5'-phosphate + L-Glutamine + H2O <=> AMP + Diphosphate + GMP + L-Glutamate (R01231, EC 6.3.5.2). Catalysed by GMP synthase (glutamine-hydrolysing): bur.
3. GMP <=> GDP. ATP + GMP <=> ADP + GDP (R00332, EC 2.7.4.8). Catalysed by guanylate kinase: 127277166.
4. GDP <=> GTP. ATP + GDP <=> ADP + GTP (R00330, EC 2.7.4.6). Catalysed by nucleoside-diphosphate kinase: nmdyn-D7.

[Reaction sequence 6]
1. UMP <=> UDP. ATP + UMP <=> ADP + UDP (R00158, EC 2.7.4.14). Catalysed by UMP-CMP kinase: Dak1 (127286740).
2. UDP <=> UTP. ATP + UDP <=> ADP + UTP (R00156, EC 2.7.4.6). Catalysed by nucleoside-diphosphate kinase: nmdyn-D7.
3. UTP => CTP. ATP + UTP + Ammonia <=> ADP + Orthophosphate + CTP (R00571, EC 6.3.4.2). Catalysed by CTP synthase: Ctps (127283883). Alternatively: ATP + UTP + L-Glutamine + H2O <=> ADP + Orthophosphate + CTP + L-Glutamate (R00573, EC 6.3.4.2). Catalysed by CTP synthase: Ctps.
4. CTP <=> CDP. ATP + CDP <=> ADP + CTP (R00570, EC 2.7.4.6). Catalysed by nucleoside-diphosphate kinase: nmdyn-D7.

[Reaction sequence 7]
1. GMP => Guanosine. GMP + H2O <=> Guanosine + Orthophosphate (R01227, EC 3.1.3.5). Catalysed by 5'-nucleotidase: Nt5b; 5'-nucleotidase: 127284219.
2. Guanosine <=> Guanine. Guanosine + Orthophosphate <=> Guanine + alpha-D-Ribose 1-phosphate (R02147, EC 2.4.2.1). Catalysed by purine-nucleoside phosphorylase: 127290212.
3. Guanine => Xanthine. Guanine + H2O <=> Xanthine + Ammonia (R01676, EC 3.5.4.3). Catalysed by guanine deaminase: DhpD (127287414).
4. Xanthine => Urate. Reaction R02103 (127279179), as in step 7 of reaction sequence 2. Alternatively: Reaction R02107 (127279179), as in step 7 of reaction sequence 2.

[Further reactions]
Adenine <=> AMP. AMP + Diphosphate <=> Adenine + 5-Phospho-alpha-D-ribose 1-diphosphate (R00190, EC 2.4.2.7). Catalysed by adenine phosphoribosyltransferase: Aprt (127289394).
GDP => GMP. GDP + H2O <=> GMP + Orthophosphate (R00328, EC 3.6.1.6). Catalysed by ectonucleoside triphosphate diphosphohydrolase 5/6: 127279456; soluble calcium-activated nucleotidase 1: 127277805.
GMP => IMP. IMP + Ammonia + NADP+ <=> GMP + NADPH + H+ (R01134, EC 1.7.1.7). Catalysed by GMP reductase: 127286103.
Deoxyguanosine => dGMP. ATP + Deoxyguanosine <=> ADP + dGMP (R01967, EC 2.7.1.145). Catalysed by deoxynucleoside kinase: dnk (127284996).
dGMP => Deoxyguanosine. dGMP + H2O <=> Deoxyguanosine + Orthophosphate (R01968, EC 3.1.3.5, 3.1.3.89). Catalysed by 5'-nucleotidase: Nt5b; 5'-deoxynucleotidase: 127291324; 5'-nucleotidase: 127284219.
Deoxyguanosine <=> Guanine. Deoxyguanosine + Orthophosphate <=> Guanine + 2-Deoxy-D-ribose 1-phosphate (R01969, EC 2.4.2.1). Catalysed by purine-nucleoside phosphorylase: 127290212.
dGMP <=> dGDP. ATP + dGMP <=> ADP + dGDP (R02090, EC 2.7.4.8). Catalysed by guanylate kinase: 127277166.
UMP => Uridine. UMP + H2O <=> Uridine + Orthophosphate (R00963, EC 3.1.3.5). Catalysed by 5'-nucleotidase: Nt5b; 5'-nucleotidase: 127284219.
Uridine => UMP. ATP + Uridine <=> ADP + UMP (R00964, EC 2.7.1.48). Catalysed by uridine kinase: l(2)k01209 (127277942).
Uridine => UMP. GTP + Uridine <=> GDP + UMP (R00968, EC 2.7.1.48). Catalysed by uridine kinase: l(2)k01209.
Uridine <=> Uracil. Uridine + Orthophosphate <=> Uracil + alpha-D-Ribose 1-phosphate (R01876, EC 2.4.2.3). Catalysed by uridine phosphorylase: 127289893.
CMP => Cytidine. CMP + H2O <=> Cytidine + Orthophosphate (R00511, EC 3.1.3.5). Catalysed by 5'-nucleotidase: Nt5b; 5'-nucleotidase: 127284219.
Cytidine => CMP. ATP + Cytidine <=> ADP + CMP (R00513, EC 2.7.1.48). Catalysed by uridine kinase: l(2)k01209.
CMP <=> CDP. ATP + CMP <=> ADP + CDP (R00512, EC 2.7.4.14). Catalysed by UMP-CMP kinase: Dak1.
Cytidine => CMP. GTP + Cytidine <=> GDP + CMP (R00517, EC 2.7.1.48). Catalysed by uridine kinase: l(2)k01209.
Cytidine => Uridine. Cytidine + H2O <=> Uridine + Ammonia (R01878, EC 3.5.4.5). Catalysed by cytidine deaminase: 127290560.
dUMP => dUDP. ATP + dUMP <=> ADP + dUDP (R02098, EC 2.7.4.9). Catalysed by dTMP kinase: 127283172.
dUMP => Deoxyuridine. dUMP + H2O <=> Deoxyuridine + Orthophosphate (R02102, EC 3.1.3.5, 3.1.3.89). Catalysed by 5'-nucleotidase: Nt5b; 5'-deoxynucleotidase: 127291324; 5'-nucleotidase: 127284219.
Deoxyuridine => dUMP. ATP + Deoxyuridine <=> ADP + dUMP (R02099, EC 2.7.1.145). Catalysed by deoxynucleoside kinase: dnk.
dCMP => Deoxycytidine. dCMP + H2O <=> Deoxycytidine + Orthophosphate (R01664, EC 3.1.3.5, 3.1.3.89). Catalysed by 5'-nucleotidase: Nt5b; 5'-deoxynucleotidase: 127291324; 5'-nucleotidase: 127284219.
Deoxycytidine => dCMP. ATP + Deoxycytidine <=> ADP + dCMP (R01666, EC 2.7.1.145). Catalysed by deoxynucleoside kinase: dnk.
dCMP <=> dCDP. ATP + dCMP <=> ADP + dCDP (R01665, EC 2.7.4.14). Catalysed by UMP-CMP kinase: Dak1.
Deoxycytidine => Deoxyuridine. Deoxycytidine + H2O <=> Deoxyuridine + Ammonia (R02485, EC 3.5.4.5). Catalysed by cytidine deaminase: 127290560.
dTMP => Thymidine. dTMP + H2O <=> Thymidine + Orthophosphate (R01569, EC 3.1.3.5, 3.1.3.89). Catalysed by 5'-nucleotidase: Nt5b; 5'-deoxynucleotidase: 127291324; 5'-nucleotidase: 127284219.
Thymidine => dTMP. ATP + Thymidine <=> ADP + dTMP (R01567, EC 2.7.1.145). Catalysed by deoxynucleoside kinase: dnk.
Adenosine <=> Adenine. Adenosine + Orthophosphate <=> Adenine + alpha-D-Ribose 1-phosphate (R01561, EC 2.4.2.1). Catalysed by purine-nucleoside phosphorylase: 127290212.
Xanthosine 5'-phosphate => Xanthosine. Xanthosine 5'-phosphate + H2O <=> Xanthosine + Orthophosphate (R02719, EC 3.1.3.5). Catalysed by 5'-nucleotidase: Nt5b; 5'-nucleotidase: 127284219.
Xanthosine <=> Xanthine. Xanthosine + Orthophosphate <=> Xanthine + alpha-D-Ribose 1-phosphate (R02297, EC 2.4.2.1). Catalysed by purine-nucleoside phosphorylase: 127290212.
ATP => ADP. ATP + H2O <=> ADP + Orthophosphate (R00086, EC 3.6.1.15). Catalysed by nucleoside-triphosphatase: 127277880.
XTP => Xanthosine 5'-phosphate. XTP + H2O <=> Xanthosine 5'-phosphate + Diphosphate (R02720, EC 3.6.1.66). Catalysed by XTP/dITP diphosphohydrolase: 127286401.
dIDP <=> dITP. ATP + dIDP <=> ADP + dITP (R03530, EC 2.7.4.6). Catalysed by nucleoside-diphosphate kinase: nmdyn-D7.
dITP => 2'-Deoxyinosine 5'-phosphate. dITP + H2O <=> 2'-Deoxyinosine 5'-phosphate + Diphosphate (R03531, EC 3.6.1.66). Catalysed by XTP/dITP diphosphohydrolase: 127286401.
2'-Deoxyinosine 5'-phosphate => Deoxyinosine. 2'-Deoxyinosine 5'-phosphate + H2O <=> Deoxyinosine + Orthophosphate (R12958, EC 3.1.3.5, 3.1.3.89). Catalysed by 5'-nucleotidase: Nt5b; 5'-deoxynucleotidase: 127291324; 5'-nucleotidase: 127284219.
Deoxyinosine <=> Hypoxanthine. Deoxyinosine + Orthophosphate <=> Hypoxanthine + 2-Deoxy-D-ribose 1-phosphate (R02748, EC 2.4.2.1). Catalysed by purine-nucleoside phosphorylase: 127290212.
IDP <=> ITP. ATP + IDP <=> ADP + ITP (R00722, EC 2.7.4.6). Catalysed by nucleoside-diphosphate kinase: nmdyn-D7.
IDP => IMP. IDP + H2O <=> IMP + Orthophosphate (R00961, EC 3.6.1.6). Catalysed by ectonucleoside triphosphate diphosphohydrolase 5/6: 127279456; soluble calcium-activated nucleotidase 1: 127277805.
dAMP <=> dADP. ATP + dAMP <=> ADP + dADP (R01547, EC 2.7.4.3). Catalysed by adenylate kinase: Ak6.
dAMP => Deoxyadenosine. dAMP + H2O <=> Deoxyadenosine + Orthophosphate (R02088, EC 3.1.3.5, 3.1.3.89). Catalysed by 5'-nucleotidase: Nt5b; 5'-deoxynucleotidase: 127291324; 5'-nucleotidase: 127284219.
Deoxyadenosine => dAMP. ATP + Deoxyadenosine <=> ADP + dAMP (R02089, EC 2.7.1.145). Catalysed by deoxynucleoside kinase: dnk.
Deoxyadenosine => Deoxyinosine. Deoxyadenosine + H2O <=> Deoxyinosine + Ammonia (R02556, EC 3.5.4.4). Catalysed by adenosine deaminase CECR1: 127285769.
Deoxyadenosine <=> Adenine. Deoxyadenosine + Orthophosphate <=> Adenine + 2-Deoxy-D-ribose 1-phosphate (R02557, EC 2.4.2.1). Catalysed by purine-nucleoside phosphorylase: 127290212.

This pathway is Nucleotide metabolism - Leptopilina boulardi.
KEGG pathway lbd01232
Class: Pathway map

[Modules complete in this genome]
Adenine ribonucleotide biosynthesis, IMP => ADP,ATP (M00049)
Guanine ribonucleotide biosynthesis, IMP => GDP,GTP (M00050)
Pyrimidine ribonucleotide biosynthesis, UMP => UDP/UTP,CDP/CTP (M00052)
Deoxyribonucleotide biosynthesis, ADP/GDP/CDP/UDP => dATP/dGTP/dCTP/dUTP (M00053)
Pyrimidine deoxyribonucleotide biosynthesis, UDP => dTTP (M00938)
Guanine ribonucleotide degradation, GMP => Urate (M00959)
Adenine ribonucleotide degradation, AMP => Urate (M00958)
